A KEGG organism pathway
Organism: Cellulomonas sp. PSBB021 (Prokaryotes > Bacteria > Actinomycetota > Cellulomonas)
Genes are placed on KEGG's reference pathway by orthology. The organism may not use every step.

## Reaction sequence 1
Step 1: L-Glutamate => L-Glutamyl 5-phosphate. ATP + L-Glutamate <=> ADP + L-Glutamyl 5-phosphate (R00239, EC 2.7.2.11). Catalysed by glutamate 5-kinase: CBP52_07405.
Step 2: L-Glutamyl 5-phosphate => L-Glutamate 5-semialdehyde. L-Glutamate 5-semialdehyde + Orthophosphate + NADP+ <=> L-Glutamyl 5-phosphate + NADPH + H+ (R03313, EC 1.2.1.41). Catalysed by glutamate-5-semialdehyde dehydrogenase: CBP52_12890.
Step 3: L-Glutamate 5-semialdehyde <=> (S)-1-Pyrroline-5-carboxylate. L-Glutamate 5-semialdehyde <=> (S)-1-Pyrroline-5-carboxylate + H2O (R03314). Non-enzymatic.
Step 4: (S)-1-Pyrroline-5-carboxylate <=> L-Proline. L-Proline + NADP+ <=> (S)-1-Pyrroline-5-carboxylate + NADPH + H+ (R01251, EC 1.5.1.2). Catalysed by pyrroline-5-carboxylate reductase: CBP52_10160.

## Reaction sequence 2
Step 1: L-Proline => (S)-1-Pyrroline-5-carboxylate. L-Proline + Quinone <=> (S)-1-Pyrroline-5-carboxylate + Hydroquinone (R01253, EC 1.5.5.2). Catalysed by RHH-type transcriptional regulator, proline utilization regulon repressor / proline dehydrogenase / delta 1-pyrroline-5-carboxylate dehydrogenase: CBP52_05610.
Step 2: (S)-1-Pyrroline-5-carboxylate <=> L-Glutamate 5-semialdehyde. L-Glutamate 5-semialdehyde <=> (S)-1-Pyrroline-5-carboxylate + H2O (R03314). Non-enzymatic.
Step 3: L-Glutamate 5-semialdehyde => L-Glutamate. L-Glutamate 5-semialdehyde + NADP+ + H2O <=> L-Glutamate + NADPH + H+ (R13148, EC 1.2.1.88). Catalysed by RHH-type transcriptional regulator, proline utilization regulon repressor / proline dehydrogenase / delta 1-pyrroline-5-carboxylate dehydrogenase: CBP52_05610.

## Reaction sequence 3
Step 1: L-Ornithine <=> L-Glutamate 5-semialdehyde. L-Ornithine + 2-Oxoglutarate <=> L-Glutamate 5-semialdehyde + L-Glutamate (R00667, EC 2.6.1.13). Catalysed by ornithine--oxo-acid transaminase: CBP52_16605.
Step 2: L-Glutamate 5-semialdehyde <=> (S)-1-Pyrroline-5-carboxylate. L-Glutamate 5-semialdehyde <=> (S)-1-Pyrroline-5-carboxylate + H2O (R03314). Non-enzymatic.
Step 3: (S)-1-Pyrroline-5-carboxylate <=> L-Proline. L-Proline + NAD+ <=> (S)-1-Pyrroline-5-carboxylate + NADH + H+ (R01248, EC 1.5.1.2). Catalysed by pyrroline-5-carboxylate reductase: CBP52_10160. Alternatively: Reaction R01251 (CBP52_10160), as in step 4 of reaction sequence 1.
Step 4: L-Proline => (S)-1-Pyrroline-5-carboxylate. Reaction R01253 (CBP52_05610), as in step 1 of reaction sequence 2.

## Reaction sequence 4 (genes listed for only part of it)
Step 1: L-Arginine => Agmatine. Reaction R00566. No gene is listed for this step.
Step 2: Agmatine => Putrescine. Reaction R01157. No gene is listed for this step.
Step 3: New starting compound: S-Adenosyl-L-methionine => S-Adenosylmethioninamine. S-Adenosyl-L-methionine + H+ <=> S-Adenosylmethioninamine + CO2 (R00178, EC 4.1.1.50). Catalysed by S-adenosylmethionine decarboxylase: CBP52_14455.
Step 4: S-Adenosylmethioninamine + Putrescine => Spermidine. S-Adenosylmethioninamine + Putrescine <=> 5'-Methylthioadenosine + Spermidine (R01920, EC 2.5.1.16). Catalysed by spermidine synthase: CBP52_14470.

## Further reactions
  L-Arginine => L-Ornithine. L-Arginine + 2 H2O <=> L-Ornithine + CO2 + 2 Ammonia (R13308, EC 3.5.3.27). Catalysed by arginine dihydrolase: CBP52_16610.
  L-Glutamate 5-semialdehyde => L-Glutamate. L-Glutamate 5-semialdehyde + NAD+ + H2O <=> L-Glutamate + NADH + H+ (R00245, EC 1.2.1.88). Catalysed by RHH-type transcriptional regulator, proline utilization regulon repressor / proline dehydrogenase / delta 1-pyrroline-5-carboxylate dehydrogenase: CBP52_05610.
  (S)-1-Pyrroline-5-carboxylate => L-Glutamate. (S)-1-Pyrroline-5-carboxylate + NAD+ + 2 H2O <=> L-Glutamate + NADH + H+ (R00707, EC 1.2.1.88). Catalysed by RHH-type transcriptional regulator, proline utilization regulon repressor / proline dehydrogenase / delta 1-pyrroline-5-carboxylate dehydrogenase: CBP52_05610.
  L-1-Pyrroline-3-hydroxy-5-carboxylate => Hydroxyproline. Hydroxyproline + NAD+ <=> L-1-Pyrroline-3-hydroxy-5-carboxylate + NADH + H+ (R03291, EC 1.5.1.2). Catalysed by pyrroline-5-carboxylate reductase: CBP52_10160.
  L-1-Pyrroline-3-hydroxy-5-carboxylate => Hydroxyproline. Hydroxyproline + NADP+ <=> L-1-Pyrroline-3-hydroxy-5-carboxylate + NADPH + H+ (R03293, EC 1.5.1.2). Catalysed by pyrroline-5-carboxylate reductase: CBP52_10160.
  L-4-Hydroxyglutamate semialdehyde => L-erythro-4-Hydroxyglutamate. L-erythro-4-Hydroxyglutamate + NADH + H+ <=> L-4-Hydroxyglutamate semialdehyde + NAD+ + H2O (R05051, EC 1.2.1.88). Catalysed by RHH-type transcriptional regulator, proline utilization regulon repressor / proline dehydrogenase / delta 1-pyrroline-5-carboxylate dehydrogenase: CBP52_05610.
  L-erythro-4-Hydroxyglutamate => (4R)-4-Hydroxy-2-oxoglutarate. L-erythro-4-Hydroxyglutamate + 2-Oxoglutarate <=> (4R)-4-Hydroxy-2-oxoglutarate + L-Glutamate (R05052, EC 2.6.1.1). Catalysed by aspartate aminotransferase: CBP52_09680.
  L-1-Pyrroline-3-hydroxy-5-carboxylate => L-erythro-4-Hydroxyglutamate. L-1-Pyrroline-3-hydroxy-5-carboxylate + NAD+ + 2 H2O <=> L-erythro-4-Hydroxyglutamate + NADH + H+ (R04444, EC 1.2.1.88). Catalysed by RHH-type transcriptional regulator, proline utilization regulon repressor / proline dehydrogenase / delta 1-pyrroline-5-carboxylate dehydrogenase: CBP52_05610.
  L-1-Pyrroline-3-hydroxy-5-carboxylate => L-erythro-4-Hydroxyglutamate. L-1-Pyrroline-3-hydroxy-5-carboxylate + NADP+ + 2 H2O <=> L-erythro-4-Hydroxyglutamate + NADPH + H+ (R04445, EC 1.2.1.88). Catalysed by RHH-type transcriptional regulator, proline utilization regulon repressor / proline dehydrogenase / delta 1-pyrroline-5-carboxylate dehydrogenase: CBP52_05610.

Name of this pathway: Arginine and proline metabolism - Cellulomonas sp. PSBB021
KEGG pathway cez00330
Class: Metabolism > Amino acid metabolism

## Modules complete in this genome
  Proline biosynthesis, glutamate => proline (M00015)
  Proline degradation, proline => glutamate (M00970)
